A KEGG organism pathway
Organism: Paenibacillus sp. FSL H7-0357 (Prokaryotes > Bacteria > Bacilli > Paenibacillus)
Derived from the reference map by orthology, which does not show that the pathway is active here.

[Genes]
H70357_05495: acyl transferase [K03818; EC 2.3.1.-]
H70357_32785: UDP-phosphate N-acetylglucosaminyl 1-phosphate transferase [K02851; EC 2.7.8.33, 2.7.8.35]
H70357_00775: acetyltransferase [K19294]
H70357_23965: acetyltransferase [K19294]
H70357_32120: serine acetyltransferase [K00640; EC 2.3.1.30]

This pathway is Exopolysaccharide biosynthesis - Paenibacillus sp. FSL H7-0357.
KEGG pathway paeh00543
Class: Metabolism > Glycan biosynthesis and metabolism
